Nitrogen cycle - Entomobacter blattae
KEGG pathway ebla01310
Organism: Entomobacter blattae (Prokaryotes > Bacteria > Alphaproteobacteria > Entomobacter)
Projected from a reference pathway through KEGG orthologs, so not all of it need apply to this organism.
Class: Pathway map

Dissimilatory nitrate reduction, nitrate => ammonia (module M00530, complete in this genome):
Step 1: Nitrate => Nitrite. Nitrite + Acceptor + H2O <=> Nitrate + Reduced acceptor (R00798, EC 1.7.99.-). Catalysed by nitrate reductase / nitrite oxidoreductase, alpha subunit: narG (JGUZn3_09520); nitrate reductase / nitrite oxidoreductase, beta subunit: narH (JGUZn3_09510); nitrate reductase gamma subunit: narI (JGUZn3_09490). Alternatively: Nitrate + Hydroquinone <=> Nitrite + Quinone + H2O (R09497, EC 1.7.5.1). Catalysed by nitrate reductase / nitrite oxidoreductase, alpha subunit: narG; nitrate reductase / nitrite oxidoreductase, beta subunit: narH; nitrate reductase gamma subunit: narI.
Step 2: Nitrite => Ammonia. Ammonia + 3 NAD+ + 2 H2O <=> Nitrite + 3 NADH + 3 H+ (R00787, EC 1.7.1.15). Catalysed by nitrite reductase (NADH) large subunit: nasD (JGUZn3_05130).

Modules complete in this genome:
* Dissimilatory nitrate reduction, nitrate => ammonia (M00530)
